Cardiolipin Biosynthesis CL(13:0/13:0/15:0/16:0) (SMP0303088)

Organism: Mus musculus
Category: Metabolite Pathway / Metabolic

Summary:
Cardiolipin (CL) is an important component of the inner mitochondrial membrane where it constitutes about 20% of the total lipid composition. It is essential for the optimal function of numerous enzymes that are involved in mitochondrial energy metabolism (Wikipedia). Cardiolipin biosynthesis occurs mainly in the mitochondria, but there also exists an alternative synthesis route for CDP-diacylglycerol that takes place in the endoplasmic reticulum. This second route may supplement this pathway. All membrane-localized enzymes are coloured dark green in the image. First, dihydroxyacetone phosphate (or glycerone phosphate) from glycolysis is used by the cytosolic enzyme glycerol-3-phosphate dehydrogenase [NAD(+)] to synthesize sn-glycerol 3-phosphate. Second, the mitochondrial outer membrane enzyme glycerol-3-phosphate acyltransferase esterifies an acyl-group to the sn-1 position of sn-glycerol 3-phosphate to form 1-acyl-sn-glycerol 3-phosphate (lysophosphatidic acid or LPA). Third, the enzyme 1-acyl-sn-glycerol-3-phosphate acyltransferase converts LPA into phosphatidic acid (PA or 1,2-diacyl-sn-glycerol 3-phosphate) by esterifying an acyl-group to the sn-2 position of the glycerol backbone. PA is then transferred to the inner mitochondrial membrane to continue cardiolipin synthesis. Fourth, magnesium-dependent phosphatidate cytidylyltransferase catalyzes the conversion of PA into CDP-diacylglycerol. Fifth, CDP-diacylglycerol--glycerol-3-phosphate 3-phosphatidyltransferase synthesizes phosphatidylglycerophosphate (PGP). Sixth, phosphatidylglycerophosphatase and protein-tyrosine phosphatase dephosphorylates PGP to form phosphatidylglycerol (PG). Last, cardiolipin synthase catalyzes the synthesis of cardiolipin by transferring a phosphatidyl group from a second CDP-diacylglycerol to PG. It requires a divalent metal cation cofactor.

References:
PMID 3027100, PMID 3755721, PMID 3015943, PMID 1721057, PMID 16682971, PMID 16141072